One subsystem of blankName (JBiaggi/GECKO), a genome-scale metabolic model of Yarrowia lipolytica CLIB122: 71 reactions and 15 genes.

1. alkane oxidase (C10)
   H+_p+1 + oxygen + decane + NADPH + 6.68677 prot_Q6CFY4 => decanol + H2O + NADP(+)  (cytoplasm)
   Genes: YALI0B02544g

2. alkane oxidase (C10) (reversible)
   decanol + H2O + NADP(+) + 7.21093 prot_Q6CFY4 => H+_p+1 + oxygen + decane + NADPH  (cytoplasm)
   Genes: YALI0B02544g

3. alkane oxidase (C10)
   H+_p+1 + oxygen + decane + NADPH + 6.08492 prot_Q6CBB8 => decanol + H2O + NADP(+)  (cytoplasm)
   Genes: YALI0C20265g

4. alkane oxidase (C10) (reversible)
   decanol + H2O + NADP(+) + 6.54909 prot_Q6CBB8 => H+_p+1 + oxygen + decane + NADPH  (cytoplasm)
   Genes: YALI0C20265g

5. long-chain alcohol dehydrogenase (C10) (reversible)
   2 H+_p+1 + 2 NADH + decanal + 25.3466 prot_Q6C4K6 => 2 NAD + decanol + H2O  (cytoplasm)
   Genes: YALI0E25982g

6. long-chain alcohol dehydrogenase (C10)
   2 NAD + decanol + H2O + 49.966 prot_Q6C4K6 => 2 H+_p+1 + 2 NADH + decanal  (cytoplasm)
   Genes: YALI0E25982g

7. long-chain alcohol dehydrogenase (C10) (reversible)
   2 H+_p+1 + 2 NADH + decanal + 1.47295 prot_F2Z6H3 => 2 NAD + decanol + H2O  (cytoplasm)
   Genes: YALI0B13816g

8. long-chain alcohol dehydrogenase (C10)
   2 NAD + decanol + H2O + 2.46893 prot_F2Z6H3 => 2 H+_p+1 + 2 NADH + decanal  (cytoplasm)
   Genes: YALI0B13816g

9. alkane oxidase (C12)
   H+_p+1 + oxygen + dodecane + NADPH + 3.82989 prot_Q6C297 => dodecanol + H2O + NADP(+)  (cytoplasm)
   Genes: YALI0F09603g

10. alkane oxidase (C12) (reversible)
   dodecanol + H2O + NADP(+) + 4.18849 prot_Q6C297 => H+_p+1 + oxygen + dodecane + NADPH  (cytoplasm)
   Genes: YALI0F09603g

11. alkane oxidase (C12)
   H+_p+1 + oxygen + dodecane + NADPH + 0.00214504 prot_Q6C7T0 => dodecanol + H2O + NADP(+)  (cytoplasm)
   Genes: YALI0D25630g

12. alkane oxidase (C12) (reversible)
   dodecanol + H2O + NADP(+) + 2.59129 prot_Q6C7T0 => H+_p+1 + oxygen + dodecane + NADPH  (cytoplasm)
   Genes: YALI0D25630g

13. alkane oxidase (C12)
   H+_p+1 + oxygen + dodecane + NADPH => dodecanol + H2O + NADP(+)  (cytoplasm)
   Genes: YALI0E07787g

14. alkane oxidase (C12) (reversible)
   dodecanol + H2O + NADP(+) => H+_p+1 + oxygen + dodecane + NADPH  (cytoplasm)
   Genes: YALI0E07787g

15. alkane oxidase (C12)
   H+_p+1 + oxygen + dodecane + NADPH + 0.00214082 prot_Q6CGT5 => dodecanol + H2O + NADP(+)  (cytoplasm)
   Genes: YALI0A16379g

16. alkane oxidase (C12) (reversible)
   dodecanol + H2O + NADP(+) + 1.04782 prot_Q6CGT5 => H+_p+1 + oxygen + dodecane + NADPH  (cytoplasm)
   Genes: YALI0A16379g

17. alkane oxidase (C12)
   H+_p+1 + oxygen + dodecane + NADPH + 1.10552 prot_Q6C5R5 => dodecanol + H2O + NADP(+)  (cytoplasm)
   Genes: YALI0E15818g

18. alkane oxidase (C12) (reversible)
   dodecanol + H2O + NADP(+) + 1.17733 prot_Q6C5R5 => H+_p+1 + oxygen + dodecane + NADPH  (cytoplasm)
   Genes: YALI0E15818g

19. alkane oxidase (C12)
   H+_p+1 + oxygen + dodecane + NADPH + 10.072 prot_Q6CAJ7 => dodecanol + H2O + NADP(+)  (cytoplasm)
   Genes: YALI0D02167g

20. alkane oxidase (C12) (reversible)
   dodecanol + H2O + NADP(+) + 15.5341 prot_Q6CAJ7 => H+_p+1 + oxygen + dodecane + NADPH  (cytoplasm)
   Genes: YALI0D02167g

21. alkane oxidase (C12)
   H+_p+1 + oxygen + dodecane + NADPH + 0.00213706 prot_Q6CGX5 => dodecanol + H2O + NADP(+)  (cytoplasm)
   Genes: YALI0A15147g

22. alkane oxidase (C12) (reversible)
   dodecanol + H2O + NADP(+) + 0.0793069 prot_Q6CGX5 => H+_p+1 + oxygen + dodecane + NADPH  (cytoplasm)
   Genes: YALI0A15147g

23. alkane oxidase (C12)
   H+_p+1 + oxygen + dodecane + NADPH + 0.00216965 prot_Q6C6P0 => dodecanol + H2O + NADP(+)  (cytoplasm)
   Genes: YALI0E07766g

24. alkane oxidase (C12) (reversible)
   dodecanol + H2O + NADP(+) + 0.624901 prot_Q6C6P0 => H+_p+1 + oxygen + dodecane + NADPH  (cytoplasm)
   Genes: YALI0E07766g

25. long-chain alcohol dehydrogenase (C12) (reversible)
   2 H+_p+1 + 2 NADH + dodecanal + 161.373 prot_F2Z623 => 2 NAD + dodecanol + H2O  (cytoplasm)
   Genes: YALI0B01848g

26. long-chain alcohol dehydrogenase (C12)
   2 NAD + dodecanol + H2O + 174.262 prot_F2Z623 => 2 H+_p+1 + 2 NADH + dodecanal  (cytoplasm)
   Genes: YALI0B01848g

27. long-chain alcohol dehydrogenase (C12) (reversible)
   2 H+_p+1 + 2 NADH + dodecanal + 1.56963 prot_F2Z6H3 => 2 NAD + dodecanol + H2O  (cytoplasm)
   Genes: YALI0B13816g

28. long-chain alcohol dehydrogenase (C12)
   2 NAD + dodecanol + H2O + 2.42276 prot_F2Z6H3 => 2 H+_p+1 + 2 NADH + dodecanal  (cytoplasm)
   Genes: YALI0B13816g

29. alkane oxidase (C16)
   H+_p+1 + oxygen + hexadecane + NADPH + 3.91882 prot_Q6C297 => hexadecanol + H2O + NADP(+)  (cytoplasm)
   Genes: YALI0F09603g

30. alkane oxidase (C16) (reversible)
   hexadecanol + H2O + NADP(+) + 4.1768 prot_Q6C297 => H+_p+1 + oxygen + hexadecane + NADPH  (cytoplasm)
   Genes: YALI0F09603g

31. alkane oxidase (C16)
   H+_p+1 + oxygen + hexadecane + NADPH + 0.00214504 prot_Q6C7T0 => hexadecanol + H2O + NADP(+)  (cytoplasm)
   Genes: YALI0D25630g

32. alkane oxidase (C16) (reversible)
   hexadecanol + H2O + NADP(+) + 2.48048 prot_Q6C7T0 => H+_p+1 + oxygen + hexadecane + NADPH  (cytoplasm)
   Genes: YALI0D25630g

33. alkane oxidase (C16)
   H+_p+1 + oxygen + hexadecane + NADPH => hexadecanol + H2O + NADP(+)  (cytoplasm)
   Genes: YALI0E07787g

34. alkane oxidase (C16) (reversible)
   hexadecanol + H2O + NADP(+) => H+_p+1 + oxygen + hexadecane + NADPH  (cytoplasm)
   Genes: YALI0E07787g

35. alkane oxidase (C16)
   H+_p+1 + oxygen + hexadecane + NADPH + 0.00214082 prot_Q6CGT5 => hexadecanol + H2O + NADP(+)  (cytoplasm)
   Genes: YALI0A16379g

36. alkane oxidase (C16) (reversible)
   hexadecanol + H2O + NADP(+) + 1.01569 prot_Q6CGT5 => H+_p+1 + oxygen + hexadecane + NADPH  (cytoplasm)
   Genes: YALI0A16379g

37. alkane oxidase (C16)
   H+_p+1 + oxygen + hexadecane + NADPH + 1.08739 prot_Q6C5R5 => hexadecanol + H2O + NADP(+)  (cytoplasm)
   Genes: YALI0E15818g

38. alkane oxidase (C16) (reversible)
   hexadecanol + H2O + NADP(+) + 1.14102 prot_Q6C5R5 => H+_p+1 + oxygen + hexadecane + NADPH  (cytoplasm)
   Genes: YALI0E15818g

39. alkane oxidase (C16)
   H+_p+1 + oxygen + hexadecane + NADPH + 11.5389 prot_Q6CAJ7 => hexadecanol + H2O + NADP(+)  (cytoplasm)
   Genes: YALI0D02167g

40. alkane oxidase (C16) (reversible)
   hexadecanol + H2O + NADP(+) + 15.749 prot_Q6CAJ7 => H+_p+1 + oxygen + hexadecane + NADPH  (cytoplasm)
   Genes: YALI0D02167g

41. alkane oxidase (C16)
   H+_p+1 + oxygen + hexadecane + NADPH + 0.00213706 prot_Q6CGX5 => hexadecanol + H2O + NADP(+)  (cytoplasm)
   Genes: YALI0A15147g

42. alkane oxidase (C16) (reversible)
   hexadecanol + H2O + NADP(+) + 0.0771801 prot_Q6CGX5 => H+_p+1 + oxygen + hexadecane + NADPH  (cytoplasm)
   Genes: YALI0A15147g

43. alkane oxidase (C16)
   H+_p+1 + oxygen + hexadecane + NADPH + 0.00216965 prot_Q6C6P0 => hexadecanol + H2O + NADP(+)  (cytoplasm)
   Genes: YALI0E07766g

44. alkane oxidase (C16) (reversible)
   hexadecanol + H2O + NADP(+) + 0.605612 prot_Q6C6P0 => H+_p+1 + oxygen + hexadecane + NADPH  (cytoplasm)
   Genes: YALI0E07766g

45. long-chain alcohol dehydrogenase (C16) (reversible)
   2 H+_p+1 + 2 NADH + hexadecanal + 164.857 prot_F2Z623 => 2 NAD + hexadecanol + H2O  (cytoplasm)
   Genes: YALI0B01848g

46. long-chain alcohol dehydrogenase (C16)
   2 NAD + hexadecanol + H2O + 177.578 prot_F2Z623 => 2 H+_p+1 + 2 NADH + hexadecanal  (cytoplasm)
   Genes: YALI0B01848g

47. long-chain alcohol dehydrogenase (C16) (reversible)
   2 H+_p+1 + 2 NADH + hexadecanal + 1.7011 prot_F2Z6H3 => 2 NAD + hexadecanol + H2O  (cytoplasm)
   Genes: YALI0B13816g

48. long-chain alcohol dehydrogenase (C16)
   2 NAD + hexadecanol + H2O + 2.36423 prot_F2Z6H3 => 2 H+_p+1 + 2 NADH + hexadecanal  (cytoplasm)
   Genes: YALI0B13816g

49. long-chain alcohol dehydrogenase (C16) (reversible)
   2 H+_p+1 + 2 NADH + hexadecanal + 5.05919 prot_F2Z6J3 => 2 NAD + hexadecanol + H2O  (cytoplasm)
   Genes: YALI0F01320g

50. long-chain alcohol dehydrogenase (C16)
   2 NAD + hexadecanol + H2O + 9.08852 prot_F2Z6J3 => 2 H+_p+1 + 2 NADH + hexadecanal  (cytoplasm)
   Genes: YALI0F01320g

51. long-chain alcohol oxidase (C16)
   oxygen + hexadecanol + 3.64257 prot_Q6CEP8 => hexadecanal + hydrogen peroxide  (cytoplasm)
   Genes: YALI0B14014g

52. long-chain aldehyde dehydrogenase (C12)
   NAD + dodecanal + H2O + 2.94042 prot_Q6C297 => 2 H+_p+1 + decanoate + NADH  (cytoplasm)
   Genes: YALI0F09603g

53. long-chain aldehyde dehydrogenase (C12)
   NAD + dodecanal + H2O + 1.80971 prot_Q6C7T0 => 2 H+_p+1 + decanoate + NADH  (cytoplasm)
   Genes: YALI0D25630g

54. long-chain aldehyde dehydrogenase (C12)
   NAD + dodecanal + H2O => 2 H+_p+1 + decanoate + NADH  (cytoplasm)
   Genes: YALI0E07787g

55. long-chain aldehyde dehydrogenase (C12)
   NAD + dodecanal + H2O + 0.672151 prot_Q6CGT5 => 2 H+_p+1 + decanoate + NADH  (cytoplasm)
   Genes: YALI0A16379g

56. long-chain aldehyde dehydrogenase (C12)
   NAD + dodecanal + H2O + 0.708343 prot_Q6C5R5 => 2 H+_p+1 + decanoate + NADH  (cytoplasm)
   Genes: YALI0E15818g

57. long-chain aldehyde dehydrogenase (C12)
   NAD + dodecanal + H2O + 4.95526 prot_Q6CAJ7 => 2 H+_p+1 + decanoate + NADH  (cytoplasm)
   Genes: YALI0D02167g

58. long-chain aldehyde dehydrogenase (C12)
   NAD + dodecanal + H2O + 0.0462906 prot_Q6CGX5 => 2 H+_p+1 + decanoate + NADH  (cytoplasm)
   Genes: YALI0A15147g

59. long-chain aldehyde dehydrogenase (C12)
   NAD + dodecanal + H2O + 0.394876 prot_Q6C6P0 => 2 H+_p+1 + decanoate + NADH  (cytoplasm)
   Genes: YALI0E07766g

60. long-chain alcohol oxidase (C12)
   oxygen + dodecanol + 3.77151 prot_Q6CEP8 => dodecanal + hydrogen peroxide  (cytoplasm)
   Genes: YALI0B14014g

61. long-chain aldehyde dehydrogenase (C10)
   NAD + decanal + H2O + 2.16357 prot_Q6CEP8 => 2 H+_p+1 + decanoate + NADH  (cytoplasm)
   Genes: YALI0B14014g

62. long-chain aldehyde dehydrogenase (C16)
   NAD + decanal + H2O + 2.70579 prot_Q6C297 => 2 H+_p+1 + decanoate + NADH  (cytoplasm)
   Genes: YALI0F09603g

63. long-chain aldehyde dehydrogenase (C16)
   NAD + decanal + H2O + 1.68065 prot_Q6C7T0 => 2 H+_p+1 + decanoate + NADH  (cytoplasm)
   Genes: YALI0D25630g

64. long-chain aldehyde dehydrogenase (C16)
   NAD + decanal + H2O => 2 H+_p+1 + decanoate + NADH  (cytoplasm)
   Genes: YALI0E07787g

65. long-chain aldehyde dehydrogenase (C16)
   NAD + decanal + H2O + 0.632419 prot_Q6CGT5 => 2 H+_p+1 + decanoate + NADH  (cytoplasm)
   Genes: YALI0A16379g

66. long-chain aldehyde dehydrogenase (C16)
   NAD + decanal + H2O + 0.64096 prot_Q6C5R5 => 2 H+_p+1 + decanoate + NADH  (cytoplasm)
   Genes: YALI0E15818g

67. long-chain aldehyde dehydrogenase (C16)
   NAD + decanal + H2O + 4.73675 prot_Q6CAJ7 => 2 H+_p+1 + decanoate + NADH  (cytoplasm)
   Genes: YALI0D02167g

68. long-chain aldehyde dehydrogenase (C16)
   NAD + decanal + H2O + 0.0420696 prot_Q6CGX5 => 2 H+_p+1 + decanoate + NADH  (cytoplasm)
   Genes: YALI0A15147g

69. long-chain aldehyde dehydrogenase (C16)
   NAD + decanal + H2O + 0.370552 prot_Q6C6P0 => 2 H+_p+1 + decanoate + NADH  (cytoplasm)
   Genes: YALI0E07766g

70. long-chain alcohol oxidase (C10)
   oxygen + decanol + 7.21093 prot_Q6CFY4 => decanal + hydrogen peroxide  (cytoplasm)
   Genes: YALI0B02544g

71. long-chain alcohol oxidase (C10)
   oxygen + decanol + 6.54909 prot_Q6CBB8 => decanal + hydrogen peroxide  (cytoplasm)
   Genes: YALI0C20265g

Subsystem: Alkane metabolism